# Cardiolipin Biosynthesis CL(11:0/14:0/16:0/24:0) (SMP0183994)

Organism: Homo sapiens
Category: Metabolite Pathway / Metabolic

## Description
Cardiolipin (CL) is an important component of the inner mitochondrial membrane where it constitutes about 20% of the total lipid composition. It is essential for the optimal function of numerous enzymes that are involved in mitochondrial energy metabolism (Wikipedia). Cardiolipin biosynthesis occurs mainly in the mitochondria, but there also exists an alternative synthesis route for CDP-diacylglycerol that takes place in the endoplasmic reticulum. This second route may supplement this pathway. All membrane-localized enzymes are coloured dark green in the image. First, dihydroxyacetone phosphate (or glycerone phosphate) from glycolysis is used by the cytosolic enzyme glycerol-3-phosphate dehydrogenase [NAD(+)] to synthesize sn-glycerol 3-phosphate. Second, the mitochondrial outer membrane enzyme glycerol-3-phosphate acyltransferase esterifies an acyl-group to the sn-1 position of sn-glycerol 3-phosphate to form 1-acyl-sn-glycerol 3-phosphate (lysophosphatidic acid or LPA). Third, the enzyme 1-acyl-sn-glycerol-3-phosphate acyltransferase converts LPA into phosphatidic acid (PA or 1,2-diacyl-sn-glycerol 3-phosphate) by esterifying an acyl-group to the sn-2 position of the glycerol backbone. PA is then transferred to the inner mitochondrial membrane to continue cardiolipin synthesis. Fourth, magnesium-dependent phosphatidate cytidylyltransferase catalyzes the conversion of PA into CDP-diacylglycerol. Fifth, CDP-diacylglycerol--glycerol-3-phosphate 3-phosphatidyltransferase synthesizes phosphatidylglycerophosphate (PGP). Sixth, phosphatidylglycerophosphatase and protein-tyrosine phosphatase dephosphorylates PGP to form phosphatidylglycerol (PG). Last, cardiolipin synthase catalyzes the synthesis of cardiolipin by transferring a phosphatidyl group from a second CDP-diacylglycerol to PG. It requires a divalent metal cation cofactor.

## Reactions among these elements
1. Dihydroxyacetone phosphate + NADH => Glycerol 3-phosphate + NAD; catalyst: Glycerol-3-phosphate dehydrogenase [NAD(+)], cytoplasmic (GPD1)

## Proteins
Glycerol-3-phosphate dehydrogenase [NAD(+)], cytoplasmic (GPD1, P21695); 1-Acyl-sn-glycerol-3-phosphate acyltransferase epsilon (AGPAT5, Q9NUQ2); Phosphatidate cytidylyltransferase 2 (CDS2, O95674); CDP-diacylglycerol--glycerol-3-phosphate 3-phosphatidyltransferase, mitochondrial (PGS1, Q32NB8); Phosphatidylglycerophosphatase and protein-tyrosine phosphatase 1 (PTPMT1, Q8WUK0); Cardiolipin synthase (CRLS1, Q9UJA2); Glycerol-3-phosphate acyltransferase

## Genes in the diagram
GPAM

## Metabolites
CDP-DG(16:0/24:0); Coenzyme A; Cytidine monophosphate; Cytidine triphosphate; Dihydroxyacetone phosphate; Glycerol 3-phosphate; Hydrogen Ion; NAD; NADH; PG(16:0/16:0); Phosphate; Pyrophosphate; Tetradecanoyl-CoA ; Undecanoyl-CoA; Water

## References
PMID 16678169, PMID 21173190, PMID 22409430, PMID 18238778, PMID 16460752, PMID 24549054, PMID 7772607, PMID 14702039, PMID 17974005